A KEGG organism pathway
Organism: Curtobacterium sp. C1 (Prokaryotes > Bacteria > Actinomycetota > Curtobacterium)
Projected from a reference pathway through KEGG orthologs, so not all of it need apply to this organism.
Only part of this genome's gene assignments is listed here.

## Interactions and regulation (reference wiring, genes placed by orthology)
  Key: -> activation, -| inhibition, => induced expression, =| repressed expression, --- binding, -+- dissociation, ..> indirect effect, -/- lost interaction, ... state change.
  Orthophosphate is linked to the complex of pstA + pstC (relation type not given)
  Orthophosphoric monoester is linked to the complex of phnC + phnE + phnD (relation type not given)
  Hemine is linked to LQK89_12815 [hrtA] (relation type not given)
  Molybdate is linked to modA (relation type not given)
  Maltose/Maltodextrin is linked to ugpC (relation type not given)
  Betaine/Choline/L-Proline is linked to the complex of LQK89_16280 [opuBD] + LQK89_06730 [opuC] (relation type not given)
  Galactose oligosaccharide/Cyclomaltodextrin/Maltodextrin is linked to ugpC (relation type not given)
  Melibiose/Raffinose/Isomaltotriose is linked to the complex of ugpC + LQK89_03675 [msmG]/LQK89_12230 [msmG]/LQK89_16780 [msmG] + LQK89_12225 [msmF] (relation type not given)
  Mannitol/D-Sorbitol is linked to ugpC (relation type not given)
  D-Methionine is linked to LQK89_11845 [metN] (relation type not given)
  Sucrose/Maltose/alpha,alpha-Trehalose is linked to ugpC (relation type not given)
  alpha,alpha-Trehalose/Maltose is linked to LQK89_03635 [thuF] (relation type not given)
  Glutathione is linked to the complex of LQK89_04335 [gsiA] + LQK89_04340 [gsiD] (relation type not given)
  Cellobiose is linked to ugpC (relation type not given)
  Chitobiose is linked to LQK89_05080 [chiE] (relation type not given)
  alpha-1,5-L-Arabinobiose/alpha-1,5-L-Arabinotriose/alpha-1,5-L-Arabinotetraose is linked to ugpC (relation type not given)
  Chitobiose is linked to ugpC (relation type not given)
  Coelichelin/Fe-enterobactin is linked to the complex of LQK89_02875 [fagD] + LQK89_06455 [fepG] (relation type not given)
  D-Glucose/D-Mannose is linked to ugpC (relation type not given)
  Adenosine/Inosine/Uridine is linked to LQK89_10870 [nupB] (relation type not given)
  sn-Glycerol 3-phosphate is linked to LQK89_13660 [ugpE] (relation type not given)

## Genes
  modA (LQK89_12980): molybdate transport system substrate-binding protein [K02020]
  pstC (LQK89_14860): phosphate transport system permease protein [K02037]
  pstA (LQK89_14865): phosphate transport system permease protein [K02038]
  phnC (LQK89_00200): phosphonate transport system ATP-binding protein [K02041; EC 7.3.2.2]
  phnE (LQK89_00190): phosphonate transport system permease protein [K02042]
  phnE (LQK89_00195): phosphonate transport system permease protein [K02042]
  phnD (LQK89_00205): phosphonate transport system substrate-binding protein [K02044]
  LQK89_11845: methionine ABC transporter ATP-binding protein [K02071]
  LQK89_13660: carbohydrate ABC transporter permease [K05815]
  LQK89_06730: ABC transporter substrate-binding protein [K05845]
  LQK89_16280: ABC transporter permease [K05846]
  ftsX (LQK89_09890): cell division transport system permease protein [K09811]
  ftsE (LQK89_09895): cell division transport system ATP-binding protein [K09812]
  LQK89_12815: ABC transporter ATP-binding protein [K09814; EC 7.6.2.-]
  ugpC (LQK89_14690): multiple sugar transport system ATP-binding protein [K10112; EC 7.5.2.-]
  LQK89_12225: sugar ABC transporter permease [K10118]
  LQK89_03675: carbohydrate ABC transporter permease [K10119]
  LQK89_12230: carbohydrate ABC transporter permease [K10119]
  LQK89_16780: carbohydrate ABC transporter permease [K10119]
  LQK89_03635: sugar ABC transporter permease [K10237]
  LQK89_01840: ATP-binding cassette domain-containing protein [K10548; EC 7.5.2.-]
  LQK89_04340: ABC transporter permease [K13891]
  LQK89_04335: ABC transporter ATP-binding protein [K13892]
  cydC (LQK89_06750): ATP-binding cassette, subfamily C, bacterial CydC [K16012]
  cydD (LQK89_06745): ATP-binding cassette, subfamily C, bacterial CydD [K16013]
  LQK89_05080: sugar ABC transporter substrate-binding protein [K17244]
  LQK89_06455: iron ABC transporter permease [K23187]
  LQK89_10870: ABC transporter permease [K23535]
  LQK89_02875: iron-siderophore ABC transporter substrate-binding protein [K25286]

This pathway is ABC transporters - Curtobacterium sp. C1.
KEGG pathway curz02010
Class: Environmental Information Processing > Membrane transport
